One subsystem of AGORA2 Escherichia coli HM65, a genome-scale metabolic model of Escherichia coli HM65, version 2.01: 40 reactions and 83 genes.

- H2O + Salicin 6-phosphate => 2-(Hydroxymethyl)phenol + D-Glucose 6-phosphate in the cytosol. 6-phospho-beta-glucosidase (EC 3.2.1.86), encoded by WP_000012593.1 or WP_000643244.1 or HM65_RS10610 or WP_000110352.1 or HM65_RS16435 or WP_000078750.1 or HM65_RS00210 or WP_001350137.1.
- D-Glucose 6-phosphate <=> beta-D-glucose 6-phosphate in the cytosol. alpha-D-Glucose 6-phosphate ketol-isomerase (EC 5.3.1.9), encoded by WP_000789981.1 or HM65_RS18085.
- beta-D-glucose 6-phosphate <=> D-Fructose 6-phosphate in the cytosol. beta-D-Glucose 6-phosphate ketol-isomerase (EC 5.3.1.9), encoded by WP_000789981.1 or HM65_RS18085.
- ATP + D-Fructose 6-phosphate => ADP + D-Fructose 1,6-bisphosphate + H+ in the cytosol. Phosphofructokinase (EC 2.7.1.11), encoded by HM65_RS01160 or HM65_RS14475.
- D-Fructose 1,6-bisphosphate <=> Dihydroxyacetone phosphate + Glyceraldehyde 3-phosphate in the cytosol. Fructose-Bisphosphate Aldolase (EC 4.1.2.13), encoded by HM65_RS16340 or HM65_RS19250 or WP_000440772.1.
- Dihydroxyacetone phosphate <=> Glyceraldehyde 3-phosphate in the cytosol. Triose-Phosphate Isomerase (EC 5.3.1.1), encoded by HM65_RS14460 or (WP_001287423.1 or WP_001331698.1).
- Glyceraldehyde 3-phosphate + NAD+ + phosphate <=> 3-Phospho-D-glyceroyl phosphate + H+ + NADH in the cytosol. Glyceraldehyde-3-Phosphate Dehydrogenase (EC 1.2.1.12, 1.2.1.59), encoded by HM65_RS22415 or HM65_RS01445.
- 3-Phospho-D-glyceroyl phosphate + H2O => 3-Phospho-D-glycerate + H+ + phosphate in the cytosol. Acylphosphatase (EC 3.6.1.7), encoded by HM65_RS03200.
- 3-Phospho-D-glycerate + ATP <=> 3-Phospho-D-glyceroyl phosphate + ADP in the cytosol. Phosphoglycerate Kinase (EC 2.7.2.3), encoded by HM65_RS16335 or WP_000111269.1.
- 3-Phospho-D-glyceroyl phosphate <=> 2,3-bisphosphonato-D-glycerate(5-) + H+ in the cytosol. Diphosphoglyceromutase (EC 5.4.2.4), encoded by HM65_RS19040.
- Glyceraldehyde 3-phosphate + NADP+ + phosphate <=> 3-Phospho-D-glyceroyl phosphate + H+ + NADPH in the cytosol. D-Glyceraldehyde-3-phosphate:NADP+ oxidoreductase(phosphorylating) (EC 1.2.1.13, 1.2.1.59), encoded by HM65_RS00175.
- D-Glycerate 2-phosphate <=> 3-Phospho-D-glycerate in the cytosol. Phosphoglycerate Mutase (EC 5.4.2.1, 5.4.2.11, 5.4.2.12), encoded by (HM65_RS04290 or HM65_RS10940) or (HM65_RS10025 or WP_000116566.1).
- D-Fructose 1,6-bisphosphate + H2O => D-Fructose 6-phosphate + phosphate in the cytosol. Fructose-Bisphosphatase (EC 3.1.3.11), encoded by HM65_RS14430 or HM65_RS16940 or HM65_RS18900.
- D-Glucose 6-phosphate <=> D-Fructose 6-phosphate in the cytosol. Glucose-6-Phosphate Isomerase (EC 5.3.1.9), encoded by HM65_RS18085 or WP_000789981.1.
- beta D-Glucose 1-phosphate <=> beta-D-glucose 6-phosphate in the cytosol. phosphoglucomutase (EC 5.4.2.2), encoded by (HM65_RS13950 or WP_000775770.1) or (HM65_RS13950 or WP_000775770.1).
- D-Glucose 1-phosphate <=> D-Glucose 6-phosphate in the cytosol. Phosphoglucomutase (EC 5.4.2.2, 5.4.2.5, 5.4.2.8), encoded by (HM65_RS04575 or WP_001295873.1) or (HM65_RS13950 or WP_000775770.1).
- H2O + Salicin 6-phosphate => 2-(Hydroxymethyl)phenol + beta-D-glucose 6-phosphate in the cytosol. Salicin 6 phosphate glucohydrolase (EC 3.2.1.86), encoded by HM65_RS15260 or (WP_000078750.1 or HM65_RS00210 or WP_001350137.1 or WP_000012593.1 or WP_000643244.1 or HM65_RS10610 or HM65_RS16435 or WP_000110352.1) or (HM65_RS00210 or WP_001350137.1 or WP_000078750.1 or WP_000110352.1 or HM65_RS16435 or WP_000643244.1 or WP_000012593.1 or HM65_RS10610).
- Arbutin 6-phosphate + H2O => D-Glucose 6-phosphate + Hydroquinone in the cytosol. Arbutin 6-phosphate glucohydrolase (EC 3.2.1.86), encoded by HM65_RS16435 or WP_000110352.1 or WP_000643244.1 or WP_000012593.1 or HM65_RS10610 or WP_001350137.1 or HM65_RS00210 or WP_000078750.1.
- Arbutin 6-phosphate + H2O => beta-D-glucose 6-phosphate + Hydroquinone in the cytosol. Arbutin 6-phosphate glucohydrolase (EC 3.2.1.86), encoded by HM65_RS15260 or (WP_000078750.1 or HM65_RS00210 or WP_001350137.1 or HM65_RS16435 or WP_000110352.1 or HM65_RS10610 or WP_000012593.1 or WP_000643244.1) or (HM65_RS16435 or WP_000110352.1 or HM65_RS10610 or WP_000643244.1 or WP_000012593.1 or WP_001350137.1 or HM65_RS00210 or WP_000078750.1).
- alpha-D-Hexose 1-phosphate <=> alpha-D-Hexose 6-phosphate in the cytosol. alpha-D-Hexose 1-phosphate 1,6-phosphomutase, encoded by WP_000775770.1 or HM65_RS13950.
- Ethanol + NAD+ <=> Acetaldehyde + H+ + NADH in the cytosol. alcohol dehydrogenase (ethanol) (EC 1.1.1.1, 1.1.1.71), encoded by (WP_001058819.1 or HM65_RS23235 or HM65_RS16755 or HM65_RS21615 or HM65_RS13545 or HM65_RS04645 or HM65_RS09915 or WP_000737378.1 or WP_000234751.1 or WP_001519241.1 or HM65_RS14665) or (HM65_RS09915 or HM65_RS13545 or HM65_RS04645 or HM65_RS21615 or HM65_RS16755 or HM65_RS23235 or WP_001058819.1 or HM65_RS14665 or WP_001519241.1 or WP_000234751.1 or WP_000737378.1).
- Acetaldehyde + H2O + NAD+ => Acetate + 2 H+ + NADH in the cytosol. Aldehyde Dehydrogenase (Acetaldehyde, NAD) (EC 1.2.1.3, 1.2.1.5), encoded by WP_001075697.1 or WP_000115980.1 or WP_000153502.1 or WP_000183974.1.
- Acetate + ATP + CoA => Acetyl-CoA + AMP + Diphosphate in the cytosol. Acetyl Coenzyme A Synthetase (EC 6.2.1.1), encoded by HM65_RS17815 or WP_000078222.1.
- S-Acetyldihydrolipoamide + CoA <=> Acetyl-CoA + dihydrolipoamide in the cytosol. pyruvate dehydrogenase (dihydrolipoamide) reversible (EC 2.3.1.12), encoded by HM65_RS11610.
- dihydrolipoamide + NAD+ => H+ + lipoamide + NADH in the cytosol. pyruvate dehydrogenase (dihydrolipoamide dehydrogenase) (EC 1.8.1.4), encoded by HM65_RS11615 or HM65_RS17930 or HM65_RS11615 or (HM65_RS21750 or HM65_RS22120).
- D-Glyceraldehyde + H2O + NAD+ => D-glycerate + 2 H+ + NADH in the cytosol. aldehyde dehydrogenase D glyceraldehyde NAD, encoded by WP_000183974.1 or WP_000115980.1 or WP_001075697.1 or WP_000153502.1.
- 6-Phospho-beta-D-glucosyl-(1,4)-D-glucose + H2O => D-Glucose 6-phosphate + D-glucose in the cytosol. 6-phospho-beta-glucosidase (EC 3.2.1.86), encoded by (HM65_RS00210 or WP_001350137.1 or WP_000078750.1 or HM65_RS10610 or WP_000643244.1 or WP_000012593.1 or WP_000110352.1 or HM65_RS16435) or (WP_001350137.1 or HM65_RS00210 or WP_000078750.1 or HM65_RS16435 or WP_000110352.1 or HM65_RS10610 or WP_000643244.1 or WP_000012593.1).
- beta D-glucose <=> D-glucose in the cytosol. aldose 1-epimerase (glucose), reversible (EC 5.1.3.3), encoded by (HM65_RS04285 or HM65_RS14650) or HM65_RS04270.
- ATP + D-glucose => ADP + D-Glucose 6-phosphate + H+ in the cytosol. Hexokinase (D-Glucose:ATP) (EC 2.7.1.1, 2.7.1.2), encoded by HM65_RS06130 or WP_000170341.1.
- D-Glycerate 2-phosphate <=> H2O + Phosphoenolpyruvate in the cytosol. Enolase (EC 4.2.1.11), encoded by (WP_000036723.1 or HM65_RS15585) or (HM65_RS06675 or WP_001255607.1).
- ADP + H+ + Phosphoenolpyruvate => ATP + Pyruvate in the cytosol. Pyruvate Kinase (EC 2.7.1.40), encoded by WP_000091149.1 or HM65_RS01850 or HM65_RS00915.
- L-lactate + NAD+ <=> H+ + NADH + Pyruvate in the cytosol. L-Lactate Dehydrogenase (EC 1.1.1.27), encoded by (HM65_RS23710 or HM65_RS09990) or (HM65_RS23710 or HM65_RS09990).
- ATP + H2O + Pyruvate => AMP + 2 H+ + Phosphoenolpyruvate + phosphate in the cytosol. phosphoenolpyruvate synthase (EC 2.7.9.2), encoded by HM65_RS01050 or WP_000069381.1.
- ATP + D-Fructose 1-phosphate => ADP + D-Fructose 1,6-bisphosphate + H+ in the cytosol. fructose-1-phosphate kinase (EC 2.7.1.56), encoded by ((HM65_RS07160 or WP_000091263.1) and unknown gene) or (HM65_RS04280 or WP_000053414.1).
- D-Glucose 1-phosphate + H2O => D-glucose + phosphate in the cytosol. Glucose-1-phosphatase, irreversible, encoded by HM65_RS03065.
- ATP + D-Glucose 1-phosphate + H+ => ADP alpha-D-glucoside(2-) + Diphosphate in the cytosol. glucose-1-phosphate adenylyltransferase (EC 2.7.7.27), encoded by unknown gene and (HM65_RS20385 or WP_000253971.1).
- ATP + beta D-glucose => ADP + beta-D-glucose 6-phosphate + H+ in the cytosol. ATPD-glucose 6-phosphotransferase (EC 2.7.1.1), encoded by WP_000170341.1 or HM65_RS06130.
- 3-Phospho-D-erythronate <=> H2O + Phosphoenol-4-deoxy-3-tetrulosonate in the cytosol. 3-Phospho-D-erythronate hydro-lyase, encoded by HM65_RS06675 or WP_001255607.1.
- GTP + Oxaloacetate => CO2 + GDP + Phosphoenolpyruvate in the cytosol. Phosphoenolpyruvate Carboxykinase (GTP) (EC 4.1.1.32), encoded by HM65_RS10145.
- ATP + D-Tagatose 6-phosphate => ADP + H+ + D-Tagatose 1,6-biphosphate in the cytosol. Phosphofructokinase (EC 2.7.1.11), encoded by ((WP_000091263.1 or HM65_RS07160) and unknown gene) or HM65_RS14475 or (WP_000053414.1 or HM65_RS04280).

Genes: WP_000012593.1, WP_000643244.1, HM65_RS10610, WP_000110352.1, HM65_RS16435, WP_000078750.1, HM65_RS00210, WP_001350137.1, HM65_RS15260, HM65_RS17815, WP_000078222.1, HM65_RS03200, WP_000775770.1, HM65_RS13950, WP_001058819.1, HM65_RS23235, HM65_RS16755, HM65_RS21615, HM65_RS13545, HM65_RS04645, HM65_RS09915, WP_000737378.1, WP_000234751.1, WP_001519241.1, HM65_RS14665, WP_001075697.1, WP_000115980.1, WP_000153502.1, WP_000183974.1, HM65_RS19040, WP_000036723.1, HM65_RS15585, HM65_RS06675, WP_001255607.1, HM65_RS16340, HM65_RS19250, WP_000440772.1, HM65_RS14430, HM65_RS16940, HM65_RS18900, HM65_RS07160, WP_000091263.1, HM65_RS04280, WP_000053414.1, HM65_RS03065, WP_000789981.1, HM65_RS18085, HM65_RS04285, HM65_RS14650, HM65_RS04270, HM65_RS22415, HM65_RS01445, HM65_RS00175, HM65_RS20385, WP_000253971.1, HM65_RS06130, WP_000170341.1, HM65_RS23710, HM65_RS09990, HM65_RS11610, HM65_RS11615, HM65_RS17930, HM65_RS21750, HM65_RS22120, HM65_RS10145, HM65_RS01160, HM65_RS14475, HM65_RS16335, WP_000111269.1, HM65_RS04290, HM65_RS10940, HM65_RS10025, WP_000116566.1, HM65_RS04575, WP_001295873.1, HM65_RS01050, WP_000069381.1, WP_000091149.1, HM65_RS01850, HM65_RS00915, HM65_RS14460, WP_001287423.1, WP_001331698.1

Subsystem: Glycolysis/gluconeogenesis